metaCycRxns (SysBioChalmers/RAVEN): aloesone biosynthesis II
Organism: an organism or community that the file does not name
6 reactions.

- 7 Malonyl-CoA + 6 H+ → 7 CO2 + 7 CoA + heptaketide pyrone + H2O. RXN-10733, no gene assigned.
- heptaketide pyrone → heptaketide pyrone intermediate. RXN-10730, no gene assigned.
- heptaketide pyrone intermediate + H+ → CO2 + 2-acetonyl-7-hydroxy-5-methylchromone. RXN-10731, no gene assigned.
- 2-acetonyl-7-hydroxy-5-methylchromone + D-Glucose → Aloesin + H+ + H2O. RXN-10732, no gene assigned.
- 6 Malonyl-CoA + 5 H+ → 6 CO2 + 6 CoA + hexaketide pyrone + H2O. RXN-10725, no gene assigned. PMID 19348024.
- hexaketide pyrone + D-Glucose → aloenin. RXN-10729, no gene assigned.